Pathway: Biosynthesis of amino acids - Corynebacterium aquatimens
KEGG pathway caqm01230
Organism: Corynebacterium aquatimens (Prokaryotes > Bacteria > Actinomycetota > Corynebacterium)
Genes are placed on KEGG's reference pathway by orthology. The organism may not use every step.
Class: Pathway map

Valine/isoleucine biosynthesis, pyruvate => valine / 2-oxobutanoate => isoleucine (module M00019, complete in this genome)
1) Pyruvate => (S)-2-Acetolactate. (S)-2-Acetolactate + CO2 <=> 2 Pyruvate (R00226, EC 2.2.1.6). Catalysed by acetolactate synthase I/II/III large subunit: ilvB (CAQUA_06630), ilvG (CAQUA_08050); acetolactate synthase I/III small subunit: ilvH (CAQUA_06625).
2) (S)-2-Acetolactate <=> 3-Hydroxy-3-methyl-2-oxobutanoic acid (R05071, EC 1.1.1.86). Catalysed by ketol-acid reductoisomerase: ilvC (CAQUA_06620).
3) 3-Hydroxy-3-methyl-2-oxobutanoic acid => (R)-2,3-Dihydroxy-3-methylbutanoate. (R)-2,3-Dihydroxy-3-methylbutanoate + NADP+ <=> 3-Hydroxy-3-methyl-2-oxobutanoic acid + NADPH + H+ (R04440, EC 1.1.1.86). Catalysed by ketol-acid reductoisomerase: ilvC.
  Alternative to steps 2-3: (S)-2-Acetolactate => (R)-2,3-Dihydroxy-3-methylbutanoate. (R)-2,3-Dihydroxy-3-methylbutanoate + NADP+ <=> (S)-2-Acetolactate + NADPH + H+ (R04439, EC 1.1.1.86). Catalysed by ketol-acid reductoisomerase: ilvC.
4) (R)-2,3-Dihydroxy-3-methylbutanoate => 3-Methyl-2-oxobutanoic acid. (R)-2,3-Dihydroxy-3-methylbutanoate <=> 3-Methyl-2-oxobutanoic acid + H2O (R04441, EC 4.2.1.9). Catalysed by dihydroxy-acid dehydratase: ilvD (CAQUA_06645).
5) 3-Methyl-2-oxobutanoic acid <=> L-Valine. L-Valine + 2-Oxoglutarate <=> 3-Methyl-2-oxobutanoic acid + L-Glutamate (R01214, EC 2.6.1.42). Catalysed by branched-chain amino acid aminotransferase: ilvE (CAQUA_03755).
6) New starting compound: 2-Oxobutanoate => (S)-2-Aceto-2-hydroxybutanoate. Pyruvate + 2-Oxobutanoate <=> (S)-2-Aceto-2-hydroxybutanoate + CO2 (R08648, EC 2.2.1.6). Catalysed by acetolactate synthase I/II/III large subunit: ilvB, ilvG; acetolactate synthase I/III small subunit: ilvH.
7) (S)-2-Aceto-2-hydroxybutanoate <=> (R)-3-Hydroxy-3-methyl-2-oxopentanoate (R05069, EC 1.1.1.86). Catalysed by ketol-acid reductoisomerase: ilvC.
8) (R)-3-Hydroxy-3-methyl-2-oxopentanoate => (R)-2,3-Dihydroxy-3-methylpentanoate. (R)-2,3-Dihydroxy-3-methylpentanoate + NADP+ <=> (R)-3-Hydroxy-3-methyl-2-oxopentanoate + NADPH + H+ (R05068, EC 1.1.1.86). Catalysed by ketol-acid reductoisomerase: ilvC.
9) (R)-2,3-Dihydroxy-3-methylpentanoate => (S)-3-Methyl-2-oxopentanoic acid. (R)-2,3-Dihydroxy-3-methylpentanoate <=> (S)-3-Methyl-2-oxopentanoic acid + H2O (R05070, EC 4.2.1.9). Catalysed by dihydroxy-acid dehydratase: ilvD.
10) (S)-3-Methyl-2-oxopentanoic acid <=> L-Isoleucine. L-Isoleucine + 2-Oxoglutarate <=> (S)-3-Methyl-2-oxopentanoic acid + L-Glutamate (R02199, EC 2.6.1.42). Catalysed by branched-chain amino acid aminotransferase: ilvE.

Lysine biosynthesis, succinyl-DAP pathway, aspartate => lysine (module M00016, complete in this genome)
1) L-Aspartate => 4-Phospho-L-aspartate. ATP + L-Aspartate <=> ADP + 4-Phospho-L-aspartate (R00480, EC 2.7.2.4). Catalysed by aspartate kinase: lysC (CAQUA_00810).
2) 4-Phospho-L-aspartate => L-Aspartate 4-semialdehyde. L-Aspartate 4-semialdehyde + Orthophosphate + NADP+ <=> 4-Phospho-L-aspartate + NADPH + H+ (R02291, EC 1.2.1.11). Catalysed by aspartate-semialdehyde dehydrogenase: asd (CAQUA_00815).
3) L-Aspartate 4-semialdehyde => (2S,4S)-4-Hydroxy-2,3,4,5-tetrahydrodipicolinate. L-Aspartate 4-semialdehyde + Pyruvate <=> (2S,4S)-4-Hydroxy-2,3,4,5-tetrahydrodipicolinate + H2O (R10147, EC 4.3.3.7). Catalysed by 4-hydroxy-tetrahydrodipicolinate synthase: dapA (CAQUA_04620).
4) (2S,4S)-4-Hydroxy-2,3,4,5-tetrahydrodipicolinate => 2,3,4,5-Tetrahydrodipicolinate. 2,3,4,5-Tetrahydrodipicolinate + NAD+ + H2O <=> (2S,4S)-4-Hydroxy-2,3,4,5-tetrahydrodipicolinate + NADH + H+ (R04198, EC 1.17.1.8). Catalysed by 4-hydroxy-tetrahydrodipicolinate reductase: dapB (CAQUA_04610). Alternatively: 2,3,4,5-Tetrahydrodipicolinate + NADP+ + H2O <=> (2S,4S)-4-Hydroxy-2,3,4,5-tetrahydrodipicolinate + NADPH + H+ (R04199, EC 1.17.1.8). Catalysed by 4-hydroxy-tetrahydrodipicolinate reductase: dapB.
5) 2,3,4,5-Tetrahydrodipicolinate => N-Succinyl-2-L-amino-6-oxoheptanedioate. Succinyl-CoA + 2,3,4,5-Tetrahydrodipicolinate + H2O <=> CoA + N-Succinyl-2-L-amino-6-oxoheptanedioate (R04365, EC 2.3.1.117). Catalysed by 2,3,4,5-tetrahydropyridine-2,6-dicarboxylate N-succinyltransferase: dapD1 (CAQUA_07365), dapD2 (CAQUA_07375).
6) N-Succinyl-2-L-amino-6-oxoheptanedioate => N-Succinyl-LL-2,6-diaminoheptanedioate. N-Succinyl-LL-2,6-diaminoheptanedioate + 2-Oxoglutarate <=> N-Succinyl-2-L-amino-6-oxoheptanedioate + L-Glutamate (R04475, EC 2.6.1.17). Catalysed by acetylornithine/N-succinyldiaminopimelate aminotransferase: argD (CAQUA_06120).
7) N-Succinyl-LL-2,6-diaminoheptanedioate => LL-2,6-Diaminoheptanedioate. N-Succinyl-LL-2,6-diaminoheptanedioate + H2O <=> Succinate + LL-2,6-Diaminoheptanedioate (R02734, EC 3.5.1.18). Catalysed by succinyl-diaminopimelate desuccinylase: dapE3 (CAQUA_07360).
8) LL-2,6-Diaminoheptanedioate <=> meso-2,6-Diaminoheptanedioate (R02735, EC 5.1.1.7). Catalysed by diaminopimelate epimerase: dapF (CAQUA_04830).
9) meso-2,6-Diaminoheptanedioate => L-Lysine. meso-2,6-Diaminoheptanedioate <=> L-Lysine + CO2 (R00451, EC 4.1.1.20). Catalysed by diaminopimelate decarboxylase: lysA2 (CAQUA_06970).

Methionine biosynthesis, aspartate => homoserine => methionine (module M00017, complete in this genome)
1) L-Aspartate => 4-Phospho-L-aspartate. Reaction R00480 (lysC), as in step 1 of module M00016.
2) 4-Phospho-L-aspartate => L-Aspartate 4-semialdehyde. Reaction R02291 (asd), as in step 2 of module M00016.
3) L-Aspartate 4-semialdehyde => L-Homoserine. L-Homoserine + NAD+ <=> L-Aspartate 4-semialdehyde + NADH + H+ (R01773, EC 1.1.1.3). Catalysed by homoserine dehydrogenase: hom (CAQUA_06965). Alternatively: L-Homoserine + NADP+ <=> L-Aspartate 4-semialdehyde + NADPH + H+ (R01775, EC 1.1.1.3). Catalysed by homoserine dehydrogenase: hom.
4) L-Homoserine => O-Succinyl-L-homoserine. Succinyl-CoA + L-Homoserine <=> CoA + O-Succinyl-L-homoserine (R01777, EC 2.3.1.46). Catalysed by homoserine O-acetyltransferase/O-succinyltransferase: metX (CAQUA_09430).
5) O-Succinyl-L-homoserine => L-Cystathionine. O-Succinyl-L-homoserine + L-Cysteine <=> L-Cystathionine + Succinate (R03260, EC 2.5.1.48). Catalysed by cystathionine gamma-synthase: metB (CAQUA_02685).
6) From the product of step 3: L-Homoserine => O-Phospho-L-homoserine. ATP + L-Homoserine <=> ADP + O-Phospho-L-homoserine (R01771, EC 2.7.1.39). Catalysed by homoserine kinase: thrB (CAQUA_06960).
7) O-Phospho-L-homoserine => L-Cystathionine. Reaction R13363. No gene is listed for this step.
8) L-Cystathionine => L-Homocysteine. L-Cystathionine + H2O <=> L-Homocysteine + Ammonia + Pyruvate (R01286, EC 4.4.1.13). Catalysed by cysteine-S-conjugate beta-lyase: patB (CAQUA_03220).
9) L-Homocysteine => L-Methionine. 5-Methyltetrahydropteroyltri-L-glutamate + L-Homocysteine <=> Tetrahydropteroyltri-L-glutamate + L-Methionine (R04405, EC 2.1.1.14). Catalysed by 5-methyltetrahydropteroyltriglutamate--homocysteine methyltransferase: metE (CAQUA_00305).

Histidine biosynthesis, PRPP => histidine (module M00026, complete in this genome)
1) 5-Phospho-alpha-D-ribose 1-diphosphate => 1-(5-Phospho-D-ribosyl)-ATP. 1-(5-Phospho-D-ribosyl)-ATP + Diphosphate <=> ATP + 5-Phospho-alpha-D-ribose 1-diphosphate (R01071, EC 2.4.2.17). Catalysed by ATP phosphoribosyltransferase: hisG (CAQUA_05735).
2) 1-(5-Phospho-D-ribosyl)-ATP => Phosphoribosyl-AMP. 1-(5-Phospho-D-ribosyl)-ATP + H2O <=> Phosphoribosyl-AMP + Diphosphate (R04035, EC 3.6.1.31). Catalysed by phosphoribosyl-ATP pyrophosphohydrolase: hisE (CAQUA_05730).
3) Phosphoribosyl-AMP => 5-(5-Phospho-D-ribosylaminoformimino)-1-(5-phosphoribosyl)-imidazole-4-carboxamide. Phosphoribosyl-AMP + H2O <=> 5-(5-Phospho-D-ribosylaminoformimino)-1-(5-phosphoribosyl)-imidazole-4-carboxamide (R04037, EC 3.5.4.19). Catalysed by phosphoribosyl-AMP cyclohydrolase: CAQUA_04160.
4) 5-(5-Phospho-D-ribosylaminoformimino)-1-(5-phosphoribosyl)-imidazole-4-carboxamide <=> N-(5'-Phospho-D-1'-ribulosylformimino)-5-amino-1-(5''-phospho-D-ribosyl)-4-imidazolecarboxamide (R04640, EC 5.3.1.16). Catalysed by phosphoribosyl isomerase A: hisA (CAQUA_04145).
5) N-(5'-Phospho-D-1'-ribulosylformimino)-5-amino-1-(5''-phospho-D-ribosyl)-4-imidazolecarboxamide => D-erythro-1-(Imidazol-4-yl)glycerol 3-phosphate. N-(5'-Phospho-D-1'-ribulosylformimino)-5-amino-1-(5''-phospho-D-ribosyl)-4-imidazolecarboxamide + L-Glutamine <=> D-erythro-1-(Imidazol-4-yl)glycerol 3-phosphate + 1-(5'-Phosphoribosyl)-5-amino-4-imidazolecarboxamide + L-Glutamate (R04558, EC 4.3.2.10). Catalysed by imidazole glycerol-phosphate synthase subunit HisF: hisF (CAQUA_04155); imidazole glycerol-phosphate synthase subunit HisH: hisH (CAQUA_04125).
6) D-erythro-1-(Imidazol-4-yl)glycerol 3-phosphate => 3-(Imidazol-4-yl)-2-oxopropyl phosphate. D-erythro-1-(Imidazol-4-yl)glycerol 3-phosphate <=> 3-(Imidazol-4-yl)-2-oxopropyl phosphate + H2O (R03457, EC 4.2.1.19). Catalysed by imidazoleglycerol-phosphate dehydratase: hisB (CAQUA_04110).
7) 3-(Imidazol-4-yl)-2-oxopropyl phosphate => L-Histidinol phosphate. L-Histidinol phosphate + 2-Oxoglutarate <=> 3-(Imidazol-4-yl)-2-oxopropyl phosphate + L-Glutamate (R03243, EC 2.6.1.9). Catalysed by histidinol-phosphate aminotransferase: pat (CAQUA_00640), hisC (CAQUA_04105).
8) L-Histidinol phosphate => L-Histidinol. L-Histidinol phosphate + H2O <=> L-Histidinol + Orthophosphate (R03013, EC 3.1.3.15). Catalysed by histidinol-phosphatase: hisN (CAQUA_08700).
9) L-Histidinol => L-Histidinal. L-Histidinol + NAD+ <=> L-Histidinal + NADH + H+ (R03012, EC 1.1.1.23). Catalysed by histidinol dehydrogenase: hisD (CAQUA_04100).
10) L-Histidinal => L-Histidine. L-Histidinal + H2O + NAD+ <=> L-Histidine + NADH + H+ (R01163, EC 1.1.1.23). Catalysed by histidinol dehydrogenase: hisD.

Tryptophan biosynthesis, chorismate => tryptophan (module M00023, complete in this genome)
1) Chorismate => Anthranilate. Chorismate + Ammonia <=> Anthranilate + Pyruvate + H2O (R00985, EC 4.1.3.27). Catalysed by anthranilate synthase component I: trpE (CAQUA_11205); anthranilate synthase component II: trpG (CAQUA_11210). Alternatively: Chorismate + L-Glutamine <=> Anthranilate + Pyruvate + L-Glutamate (R00986, EC 4.1.3.27). Catalysed by anthranilate synthase component I: trpE; anthranilate synthase component II: trpG.
2) Anthranilate => N-(5-Phospho-D-ribosyl)anthranilate. N-(5-Phospho-D-ribosyl)anthranilate + Diphosphate <=> Anthranilate + 5-Phospho-alpha-D-ribose 1-diphosphate (R01073, EC 2.4.2.18). Catalysed by anthranilate phosphoribosyltransferase: trpGD (CAQUA_11215).
3) N-(5-Phospho-D-ribosyl)anthranilate <=> 1-(2-Carboxyphenylamino)-1-deoxy-D-ribulose 5-phosphate (R03509, EC 5.3.1.24). Catalysed by indole-3-glycerol phosphate synthase / phosphoribosylanthranilate isomerase: trpC2 (CAQUA_11220); phosphoribosyl isomerase A: hisA.
4) 1-(2-Carboxyphenylamino)-1-deoxy-D-ribulose 5-phosphate => Indoleglycerol phosphate. 1-(2-Carboxyphenylamino)-1-deoxy-D-ribulose 5-phosphate <=> Indoleglycerol phosphate + CO2 + H2O (R03508, EC 4.1.1.48). Catalysed by indole-3-glycerol phosphate synthase: trpC1 (CAQUA_04170); indole-3-glycerol phosphate synthase / phosphoribosylanthranilate isomerase: trpC2.
5) Indoleglycerol phosphate => L-Tryptophan. L-Serine + Indoleglycerol phosphate <=> L-Tryptophan + D-Glyceraldehyde 3-phosphate + H2O (R02722, EC 4.2.1.20). Catalysed by tryptophan synthase alpha chain: trpA (CAQUA_11230); tryptophan synthase beta chain: trpB (CAQUA_11225).

Glycolysis, core module involving three-carbon compounds (module M00002, complete in this genome)
1) Glycerone phosphate <=> D-Glyceraldehyde 3-phosphate. D-Glyceraldehyde 3-phosphate <=> Glycerone phosphate (R01015, EC 5.3.1.1). Catalysed by triosephosphate isomerase (TIM): tpiA (CAQUA_05455).
2) D-Glyceraldehyde 3-phosphate <=> 3-Phospho-D-glyceroyl phosphate. D-Glyceraldehyde 3-phosphate + Orthophosphate + NAD+ <=> 3-Phospho-D-glyceroyl phosphate + NADH + H+ (R01061, EC 1.2.1.12). Catalysed by glyceraldehyde 3-phosphate dehydrogenase (phosphorylating): gap (CAQUA_05445), gapA (CAQUA_07910).
3) 3-Phospho-D-glyceroyl phosphate <=> 3-Phospho-D-glycerate. ATP + 3-Phospho-D-glycerate <=> ADP + 3-Phospho-D-glyceroyl phosphate (R01512, EC 2.7.2.3). Catalysed by phosphoglycerate kinase: pgk (CAQUA_05450).
4) 3-Phospho-D-glycerate <=> 2-Phospho-D-glycerate. 2-Phospho-D-glycerate <=> 3-Phospho-D-glycerate (R01518, EC 5.4.2.11). Catalysed by 2,3-bisphosphoglycerate-dependent phosphoglycerate mutase: gpmA1 (CAQUA_01265).
5) 2-Phospho-D-glycerate <=> Phosphoenolpyruvate. 2-Phospho-D-glycerate <=> Phosphoenolpyruvate + H2O (R00658, EC 4.2.1.11). Catalysed by enolase 1/2/3: eno (CAQUA_03425).
6) Phosphoenolpyruvate => Pyruvate. ATP + Pyruvate <=> ADP + Phosphoenolpyruvate (R00200, EC 2.7.1.40). Catalysed by pyruvate kinase: pyk (CAQUA_04180).

Pentose phosphate pathway, non-oxidative phase, fructose-6P => ribose-5P (module M00007, complete in this genome)
1) D-Fructose 6-phosphate + D-Glyceraldehyde 3-phosphate <=> D-Erythrose 4-phosphate + D-Xylulose 5-phosphate (R01067, EC 2.2.1.1). Catalysed by transketolase: tkt (CAQUA_05495).
2) D-Erythrose 4-phosphate + D-Fructose 6-phosphate <=> Sedoheptulose 7-phosphate + D-Glyceraldehyde 3-phosphate. Sedoheptulose 7-phosphate + D-Glyceraldehyde 3-phosphate <=> D-Erythrose 4-phosphate + D-Fructose 6-phosphate (R08575, EC 2.2.1.2). Catalysed by transaldolase: tal (CAQUA_05490).
3) Sedoheptulose 7-phosphate + D-Glyceraldehyde 3-phosphate <=> D-Ribose 5-phosphate + D-Xylulose 5-phosphate (R01641, EC 2.2.1.1). Catalysed by transketolase: tkt.
4) D-Xylulose 5-phosphate <=> D-Ribulose 5-phosphate. D-Ribulose 5-phosphate <=> D-Xylulose 5-phosphate (R01529, EC 5.1.3.1). Catalysed by ribulose-phosphate 3-epimerase: rpe (CAQUA_05395).
5) D-Ribulose 5-phosphate <=> D-Ribose 5-phosphate. D-Ribose 5-phosphate <=> D-Ribulose 5-phosphate (R01056, EC 5.3.1.6). Catalysed by ribose 5-phosphate isomerase B: rpiB (CAQUA_02705).

Serine biosynthesis, glycerate-3P => serine (module M00020, complete in this genome)
1) 3-Phospho-D-glycerate <=> 3-Phosphonooxypyruvate. 3-Phospho-D-glycerate + NAD+ <=> 3-Phosphonooxypyruvate + NADH + H+ (R01513, EC 1.1.1.95). Catalysed by D-3-phosphoglycerate dehydrogenase / 2-oxoglutarate reductase: serA (CAQUA_06590).
2) 3-Phosphonooxypyruvate <=> O-Phospho-L-serine. O-Phospho-L-serine + 2-Oxoglutarate <=> 3-Phosphonooxypyruvate + L-Glutamate (R04173, EC 2.6.1.52). Catalysed by phosphoserine aminotransferase: serC (CAQUA_08510).
3) O-Phospho-L-serine => L-Serine. O-Phospho-L-serine + H2O <=> L-Serine + Orthophosphate (R00582, EC 3.1.3.3). Catalysed by phosphoserine phosphatase: serB (CAQUA_02465).

Citrate cycle, first carbon oxidation, oxaloacetate => 2-oxoglutarate (module M00010, complete in this genome)
1) Oxaloacetate + Acetyl-CoA => Citrate. Citrate + CoA <=> Acetyl-CoA + H2O + Oxaloacetate (R00351, EC 2.3.3.1, 2.3.3.5). Catalysed by citrate synthase: gltA2 (CAQUA_08505); 2-methylcitrate synthase: prpC2 (CAQUA_09355).
2) Citrate => Isocitrate. Citrate <=> cis-Aconitate + H2O (R01325, EC 4.2.1.3). Catalysed by aconitate hydratase A / 2-methylisocitrate dehydratase: acn (CAQUA_05640). Then: Isocitrate <=> cis-Aconitate + H2O (R01900, EC 4.2.1.3). Catalysed by aconitate hydratase A / 2-methylisocitrate dehydratase: acn. Alternatively: Citrate <=> Isocitrate (R01324, EC 4.2.1.3). Catalysed by aconitate hydratase A / 2-methylisocitrate dehydratase: acn.
3) Isocitrate => 2-Oxoglutarate. Isocitrate + NADP+ <=> Oxalosuccinate + NADPH + H+ (R01899, EC 1.1.1.42). Catalysed by isocitrate dehydrogenase: icd (CAQUA_09415). Then: Oxalosuccinate <=> 2-Oxoglutarate + CO2 (R00268, EC 1.1.1.42). Catalysed by isocitrate dehydrogenase: icd. Alternatively: Isocitrate + NADP+ <=> 2-Oxoglutarate + CO2 + NADPH + H+ (R00267, EC 1.1.1.42). Catalysed by isocitrate dehydrogenase: icd.

Proline biosynthesis, glutamate => proline (module M00015, complete in this genome)
1) L-Glutamate => L-Glutamyl 5-phosphate. ATP + L-Glutamate <=> ADP + L-Glutamyl 5-phosphate (R00239, EC 2.7.2.11). Catalysed by glutamate 5-kinase: proB (CAQUA_03055).
2) L-Glutamyl 5-phosphate => L-Glutamate 5-semialdehyde. L-Glutamate 5-semialdehyde + Orthophosphate + NADP+ <=> L-Glutamyl 5-phosphate + NADPH + H+ (R03313, EC 1.2.1.41). Catalysed by glutamate-5-semialdehyde dehydrogenase: proA (CAQUA_03085).
3) L-Glutamate 5-semialdehyde => (S)-1-Pyrroline-5-carboxylate. L-Glutamate 5-semialdehyde <=> (S)-1-Pyrroline-5-carboxylate + H2O (R03314). Non-enzymatic.
4) (S)-1-Pyrroline-5-carboxylate => L-Proline. L-Proline + NADP+ <=> (S)-1-Pyrroline-5-carboxylate + NADPH + H+ (R01251, EC 1.5.1.2). Catalysed by pyrroline-5-carboxylate reductase: proC (CAQUA_01290).

Arginine biosynthesis, ornithine => arginine (module M00844, complete in this genome)
1) Carbamoyl phosphate + L-Ornithine => L-Citrulline. Carbamoyl phosphate + L-Ornithine <=> Orthophosphate + L-Citrulline (R01398, EC 2.1.3.3). Catalysed by ornithine carbamoyltransferase: argF (CAQUA_06115).
2) L-Citrulline + L-Aspartate => N-(L-Arginino)succinate. ATP + L-Citrulline + L-Aspartate <=> AMP + Diphosphate + N-(L-Arginino)succinate (R01954, EC 6.3.4.5). Catalysed by argininosuccinate synthase: argG (CAQUA_06105).
3) N-(L-Arginino)succinate => L-Arginine + Fumarate. N-(L-Arginino)succinate <=> Fumarate + L-Arginine (R01086, EC 4.3.2.1). Catalysed by argininosuccinate lyase: argH (CAQUA_06100).

Cysteine biosynthesis, serine => cysteine (module M00021, complete in this genome)
1) L-Serine => O-Acetyl-L-serine. L-Serine + Acetyl-CoA <=> O-Acetyl-L-serine + CoA (R00586, EC 2.3.1.30). Catalysed by serine O-acetyltransferase: cysE (CAQUA_02335).
2) O-Acetyl-L-serine + Hydrogen sulfide => L-Cysteine. O-Acetyl-L-serine + Hydrogen sulfide <=> L-Cysteine + Acetate (R00897, EC 2.5.1.47). Catalysed by cysteine synthase: cysK1 (CAQUA_02340).

Shikimate pathway, phosphoenolpyruvate + erythrose-4P => chorismate (module M00022, partly present)
1) Phosphoenolpyruvate + D-Erythrose 4-phosphate => 2-Dehydro-3-deoxy-D-arabino-heptonate 7-phosphate. Phosphoenolpyruvate + D-Erythrose 4-phosphate + H2O <=> 2-Dehydro-3-deoxy-D-arabino-heptonate 7-phosphate + Orthophosphate (R01826, EC 2.5.1.54). Catalysed by 3-deoxy-7-phosphoheptulonate synthase: aroG (CAQUA_03840).
2) 2-Dehydro-3-deoxy-D-arabino-heptonate 7-phosphate => 3-Dehydroquinate. 2-Dehydro-3-deoxy-D-arabino-heptonate 7-phosphate <=> 3-Dehydroquinate + Orthophosphate (R03083, EC 4.2.3.4). Catalysed by 3-dehydroquinate synthase: aroB (CAQUA_05285).
3) 3-Dehydroquinate => 3-Dehydroshikimate. 3-Dehydroquinate <=> 3-Dehydroshikimate + H2O (R03084, EC 4.2.1.10). Catalysed by 3-dehydroquinate dehydratase II: aroQ (CAQUA_05290).
4) 3-Dehydroshikimate => Shikimate. Reaction R02413. No gene is listed for this step.
5) Shikimate => Shikimate 3-phosphate. ATP + Shikimate <=> ADP + Shikimate 3-phosphate (R02412, EC 2.7.1.71). Catalysed by shikimate kinase: aroK (CAQUA_05280).
6) Shikimate 3-phosphate => 5-O-(1-Carboxyvinyl)-3-phosphoshikimate. Phosphoenolpyruvate + Shikimate 3-phosphate <=> Orthophosphate + 5-O-(1-Carboxyvinyl)-3-phosphoshikimate (R03460, EC 2.5.1.19). Catalysed by 3-phosphoshikimate 1-carboxyvinyltransferase: aroA (CAQUA_09080).
7) 5-O-(1-Carboxyvinyl)-3-phosphoshikimate => Chorismate. 5-O-(1-Carboxyvinyl)-3-phosphoshikimate <=> Chorismate + Orthophosphate (R01714, EC 4.2.3.5). Catalysed by chorismate synthase: aroC (CAQUA_05275).

Arginine biosynthesis, glutamate => acetylcitrulline => arginine (module M00845, partly present)
1) L-Glutamate => N-Acetyl-L-glutamate. Acetyl-CoA + L-Glutamate <=> CoA + N-Acetyl-L-glutamate (R00259, EC 2.3.1.1). Catalysed by N-acetylglutamate synthase: CAQUA_01705.
2) N-Acetyl-L-glutamate => N-Acetyl-L-glutamate 5-phosphate. ATP + N-Acetyl-L-glutamate <=> ADP + N-Acetyl-L-glutamate 5-phosphate (R02649, EC 2.7.2.8). Catalysed by acetylglutamate kinase: argB (CAQUA_06125).
3) N-Acetyl-L-glutamate 5-phosphate => N-Acetyl-L-glutamate 5-semialdehyde. N-Acetyl-L-glutamate 5-semialdehyde + Orthophosphate + NADP+ <=> N-Acetyl-L-glutamate 5-phosphate + NADPH + H+ (R03443, EC 1.2.1.38). Catalysed by N-acetyl-gamma-glutamyl-phosphate reductase: argC (CAQUA_06135).
4) N-Acetyl-L-glutamate 5-semialdehyde => N-Acetylornithine. N-Acetylornithine + 2-Oxoglutarate <=> N-Acetyl-L-glutamate 5-semialdehyde + L-Glutamate (R02283, EC 2.6.1.11). Catalysed by acetylornithine/N-succinyldiaminopimelate aminotransferase: argD.
5) N-Acetylornithine + Carbamoyl phosphate => N-Acetyl-L-citrulline. Reaction R07245. No gene is listed for this step.
6) N-Acetyl-L-citrulline => L-Citrulline. Reaction R09107. No gene is listed for this step.
7) L-Citrulline + L-Aspartate => N-(L-Arginino)succinate. Reaction R01954 (argG), as in step 2 of module M00844.
8) N-(L-Arginino)succinate => L-Arginine + Fumarate. Reaction R01086 (argH), as in step 3 of module M00844.

Phenylalanine biosynthesis, chorismate => phenylpyruvate => phenylalanine (module M00024, partly present)
1) Chorismate <=> Prephenate (R01715, EC 5.4.99.5). Catalysed by chorismate mutase: CAQUA_08210.
2) Prephenate => Phenylpyruvate. Prephenate <=> Phenylpyruvate + H2O + CO2 (R01373, EC 4.2.1.51). Catalysed by prephenate dehydratase: pheA (CAQUA_10770).
3) Phenylpyruvate => L-Phenylalanine. L-Phenylalanine + 2-Oxoglutarate <=> Phenylpyruvate + L-Glutamate (R00694, EC 2.6.1.9). Catalysed by histidinol-phosphate aminotransferase: pat, hisC.

Tyrosine biosynthesis, chorismate => HPP => tyrosine (module M00025, partly present)
1) Chorismate => Prephenate. Reaction R01715 (CAQUA_08210), as in step 1 of module M00024.
2) Prephenate => 3-(4-Hydroxyphenyl)pyruvate. Prephenate + NAD+ <=> 3-(4-Hydroxyphenyl)pyruvate + CO2 + NADH + H+ (R01728, EC 1.3.1.12). Catalysed by prephenate dehydrogenase: CAQUA_00695.
3) 3-(4-Hydroxyphenyl)pyruvate => L-Tyrosine. L-Tyrosine + 2-Oxoglutarate <=> 3-(4-Hydroxyphenyl)pyruvate + L-Glutamate (R00734, EC 2.6.1.9). Catalysed by histidinol-phosphate aminotransferase: pat, hisC.

Isoleucine biosynthesis, pyruvate => 2-oxobutanoate (module M00535, partly present)
1) Pyruvate => (R)-2-Methylmalate. Reaction R07399. No gene is listed for this step.
2) (R)-2-Methylmalate => 2-Methylmaleate. (R)-2-Methylmalate <=> 2-Methylmaleate + H2O (R03896, EC 4.2.1.35). Catalysed by 3-isopropylmalate/(R)-2-methylmalate dehydratase large subunit: leuC (CAQUA_06505); 3-isopropylmalate/(R)-2-methylmalate dehydratase small subunit: leuD (CAQUA_06500).
3) 2-Methylmaleate => D-erythro-3-Methylmalate. 2-Methylmaleate + H2O <=> D-erythro-3-Methylmalate (R03898, EC 4.2.1.35). Catalysed by 3-isopropylmalate/(R)-2-methylmalate dehydratase large subunit: leuC; 3-isopropylmalate/(R)-2-methylmalate dehydratase small subunit: leuD.
4) D-erythro-3-Methylmalate => 2-Oxobutanoate. 2-Oxobutanoate + CO2 + NADH + H+ <=> D-erythro-3-Methylmalate + NAD+ (R00994, EC 1.1.1.85). Catalysed by 3-isopropylmalate dehydrogenase: leuB (CAQUA_06575).

Formaldehyde assimilation, ribulose monophosphate pathway (module M00345, partly present)
1) D-Ribulose 5-phosphate + Formaldehyde <=> D-arabino-Hex-3-ulose 6-phosphate. Reaction R05338. No gene is listed for this step.
2) D-arabino-Hex-3-ulose 6-phosphate <=> D-Fructose 6-phosphate. Reaction R05339. No gene is listed for this step.
3) D-Fructose 6-phosphate <=> D-Fructose 1,6-bisphosphate. ATP + D-Fructose 6-phosphate <=> ADP + D-Fructose 1,6-bisphosphate (R00756, EC 2.7.1.11). Catalysed by ATP-dependent phosphofructokinase / diphosphate-dependent phosphofructokinase: pfkA (CAQUA_06675).
4) D-Fructose 1,6-bisphosphate <=> D-Glyceraldehyde 3-phosphate. D-Fructose 1,6-bisphosphate <=> Glycerone phosphate + D-Glyceraldehyde 3-phosphate (R01068, EC 4.1.2.13). Catalysed by fructose-bisphosphate aldolase, class II: fba (CAQUA_10105).

Further reactions
  L-Threonine => 2-Oxobutanoate. L-Threonine <=> 2-Oxobutanoate + Ammonia (R00996, EC 4.3.1.19). Catalysed by threonine dehydratase: ilvA (CAQUA_04035).
  L-Methionine => S-Adenosyl-L-methionine. Orthophosphate + Diphosphate + S-Adenosyl-L-methionine <=> ATP + L-Methionine + H2O (R00177, EC 2.5.1.6). Catalysed by S-adenosylmethionine synthetase: metK (CAQUA_05370).
  O-Phospho-L-homoserine => L-Threonine. O-Phospho-L-homoserine + H2O <=> L-Threonine + Orthophosphate (R01466, EC 4.2.3.1). Catalysed by threonine synthase: thrC (CAQUA_03605).
  L-Arogenate => L-Phenylalanine. L-Arogenate <=> L-Phenylalanine + H2O + CO2 (R00691, EC 4.2.1.51). Catalysed by prephenate dehydratase: pheA.
  D-Ribose 5-phosphate => 5-Phospho-alpha-D-ribose 1-diphosphate. ATP + D-Ribose 5-phosphate <=> AMP + 5-Phospho-alpha-D-ribose 1-diphosphate (R01049, EC 2.7.6.1). Catalysed by ribose-phosphate pyrophosphokinase: prs (CAQUA_07785).
  Pyruvate => Oxaloacetate. ATP + Pyruvate + HCO3- <=> ADP + Orthophosphate + Oxaloacetate (R00344, EC 6.4.1.1). Catalysed by pyruvate carboxylase: cfiB (CAQUA_09350).
  3-Methyl-2-oxobutanoic acid => alpha-Isopropylmalate. alpha-Isopropylmalate + CoA <=> Acetyl-CoA + 3-Methyl-2-oxobutanoic acid + H2O (R01213, EC 2.3.3.13). Catalysed by 2-isopropylmalate synthase: leuA (CAQUA_00800).
  alpha-Isopropylmalate => (2R,3S)-3-Isopropylmalate. (2R,3S)-3-Isopropylmalate <=> alpha-Isopropylmalate (R10170, EC 4.2.1.33). Catalysed by 3-isopropylmalate/(R)-2-methylmalate dehydratase large subunit: leuC; 3-isopropylmalate/(R)-2-methylmalate dehydratase small subunit: leuD.
  (2R,3S)-3-Isopropylmalate => 4-Methyl-2-oxopentanoate. (2R,3S)-3-Isopropylmalate + NAD+ <=> 4-Methyl-2-oxopentanoate + CO2 + NADH + H+ (R10052, EC 1.1.1.85). Catalysed by 3-isopropylmalate dehydrogenase: leuB.
  L-Aspartate => L-Asparagine. ATP + L-Aspartate + L-Glutamine + H2O <=> AMP + Diphosphate + L-Asparagine + L-Glutamate (R00578, EC 6.3.5.4). Catalysed by asparagine synthase (glutamine-hydrolysing): asnB (CAQUA_03775).
  L-Glutamate => L-Glutamine. ATP + L-Glutamate + Ammonia <=> ADP + Orthophosphate + L-Glutamine (R00253, EC 6.3.1.2). Catalysed by glutamine synthetase: glnA1 (CAQUA_03595), glnA2 (CAQUA_03665).
  Glycine <=> L-Serine. 5,10-Methylenetetrahydrofolate + Glycine + H2O <=> Tetrahydrofolate + L-Serine (R00945, EC 2.1.2.1). Catalysed by glycine hydroxymethyltransferase: glyA1 (CAQUA_07695).
  L-Serine => Pyruvate. L-Serine <=> Pyruvate + Ammonia (R00220, EC 4.3.1.17, 4.3.1.19). Catalysed by L-serine dehydratase: tdcG (CAQUA_05210); threonine dehydratase: ilvA.
  2-Oxoglutarate <=> L-Glutamate. L-Alanine + 2-Oxoglutarate <=> Pyruvate + L-Glutamate (R00258, EC 2.6.1.2). Catalysed by alanine-synthesizing transaminase: alaA (CAQUA_10500).
  (S)-1-Pyrroline-5-carboxylate => L-Proline. L-Proline + NAD+ <=> (S)-1-Pyrroline-5-carboxylate + NADH + H+ (R01248, EC 1.5.1.2). Catalysed by pyrroline-5-carboxylate reductase: proC.
  O-Phospho-L-serine => L-Cysteine. O-Phospho-L-serine + Hydrogen sulfide <=> L-Cysteine + Orthophosphate (R07274, EC 2.5.1.47). Catalysed by cysteine synthase: cysK1.
  L-Histidinol => L-Histidine. L-Histidinol + 2 NAD+ + H2O <=> L-Histidine + 2 NADH + 2 H+ (R01158, EC 1.1.1.23). Catalysed by histidinol dehydrogenase: hisD.
  L-Leucine <=> 4-Methyl-2-oxopentanoate. L-Leucine + 2-Oxoglutarate <=> 4-Methyl-2-oxopentanoate + L-Glutamate (R01090, EC 2.6.1.42). Catalysed by branched-chain amino acid aminotransferase: ilvE.

Modules complete in this genome
  Valine/isoleucine biosynthesis, pyruvate => valine / 2-oxobutanoate => isoleucine (M00019)
  Serine biosynthesis, glycerate-3P => serine (M00020)
  Cysteine biosynthesis, serine => cysteine (M00021)
  Tryptophan biosynthesis, chorismate => tryptophan (M00023)
  Histidine biosynthesis, PRPP => histidine (M00026)
  Citrate cycle, first carbon oxidation, oxaloacetate => 2-oxoglutarate (M00010)
  Glycolysis, core module involving three-carbon compounds (M00002)
  PRPP biosynthesis, ribose-5P => PRPP (M00005)
  Pentose phosphate pathway, non-oxidative phase, fructose-6P => ribose-5P (M00007)
  Proline biosynthesis, glutamate => proline (M00015)
  Lysine biosynthesis, succinyl-DAP pathway, aspartate => lysine (M00016)
  Methionine biosynthesis, aspartate => homoserine => methionine (M00017)
  Threonine biosynthesis, aspartate => homoserine => threonine (M00018)
  Isoleucine biosynthesis, threonine => 2-oxobutanoate => isoleucine (M00570)
  Leucine biosynthesis, 2-oxoisovalerate => 2-oxoisocaproate (M00432)
  Arginine biosynthesis, ornithine => arginine (M00844)
